Riboflavin metabolism - Novosphingobium sp. EMRT-2
KEGG pathway nor00740
Organism: Novosphingobium sp. EMRT-2 (Prokaryotes > Bacteria > Alphaproteobacteria > Novosphingobium)
Projected from a reference pathway through KEGG orthologs, so not all of it need apply to this organism.
Class: Metabolism > Metabolism of cofactors and vitamins

[Riboflavin biosynthesis, plants and bacteria, GTP => riboflavin/FMN/FAD (module M00125, partly present)]
Step 1: GTP => 2,5-Diamino-6-(5-phospho-D-ribosylamino)pyrimidin-4(3H)-one. GTP + 4 H2O <=> Formate + 2,5-Diamino-6-(5-phospho-D-ribosylamino)pyrimidin-4(3H)-one + 2 Orthophosphate (R00425, EC 3.5.4.25). Catalysed by GTP cyclohydrolase II: ribA (FA702_08630); 3,4-dihydroxy 2-butanone 4-phosphate synthase / GTP cyclohydrolase II: ribB (FA702_04025), ribB (FA702_21130).
Step 2: 2,5-Diamino-6-(5-phospho-D-ribosylamino)pyrimidin-4(3H)-one => 5-Amino-6-(5'-phosphoribosylamino)uracil. 2,5-Diamino-6-(5-phospho-D-ribosylamino)pyrimidin-4(3H)-one + H2O <=> 5-Amino-6-(5'-phosphoribosylamino)uracil + Ammonia (R03459, EC 3.5.4.26). Catalysed by diaminohydroxyphosphoribosylaminopyrimidine deaminase / 5-amino-6-(5-phosphoribosylamino)uracil reductase: ribD (FA702_07840).
Step 3: 5-Amino-6-(5'-phosphoribosylamino)uracil => 5-Amino-6-(5'-phospho-D-ribitylamino)uracil. 5-Amino-6-(5'-phospho-D-ribitylamino)uracil + NADP+ <=> 5-Amino-6-(5'-phosphoribosylamino)uracil + NADPH + H+ (R03458, EC 1.1.1.193). Catalysed by diaminohydroxyphosphoribosylaminopyrimidine deaminase / 5-amino-6-(5-phosphoribosylamino)uracil reductase: ribD.
Step 4: 5-Amino-6-(5'-phospho-D-ribitylamino)uracil => 5-Amino-6-(1-D-ribitylamino)uracil. Reaction R07280. No gene is listed for this step.
Step 5: New starting compound: D-Ribulose 5-phosphate => L-3,4-Dihydroxybutan-2-one 4-phosphate. D-Ribulose 5-phosphate <=> L-3,4-Dihydroxybutan-2-one 4-phosphate + Formate (R07281, EC 4.1.99.12). Catalysed by 3,4-dihydroxy 2-butanone 4-phosphate synthase / GTP cyclohydrolase II: ribB.
Step 6: 5-Amino-6-(1-D-ribitylamino)uracil + L-3,4-Dihydroxybutan-2-one 4-phosphate => 6,7-Dimethyl-8-(D-ribityl)lumazine. 5-Amino-6-(1-D-ribitylamino)uracil + L-3,4-Dihydroxybutan-2-one 4-phosphate <=> 6,7-Dimethyl-8-(D-ribityl)lumazine + 2 H2O + Orthophosphate (R04457, EC 2.5.1.78). Catalysed by 6,7-dimethyl-8-ribityllumazine synthase: FA702_04030.
Step 7: 6,7-Dimethyl-8-(D-ribityl)lumazine => Riboflavin. 2 6,7-Dimethyl-8-(D-ribityl)lumazine <=> Riboflavin + 5-Amino-6-(1-D-ribitylamino)uracil (R00066, EC 2.5.1.9). Catalysed by riboflavin synthase: FA702_07845.
Step 8: Riboflavin => FMN. ATP + Riboflavin <=> ADP + FMN (R00549, EC 2.7.1.26). Catalysed by riboflavin kinase / FMN adenylyltransferase: FA702_12230.
Step 9: FMN => FAD. ATP + FMN <=> Diphosphate + FAD (R00161, EC 2.7.7.2). Catalysed by riboflavin kinase / FMN adenylyltransferase: FA702_12230.

[Further reactions]
  FMN => Riboflavin. FMN + H2O <=> Riboflavin + Orthophosphate (R00548, EC 3.1.3.2). Catalysed by 4-phytase / acid phosphatase: FA702_18675; acid phosphatase (class A): FA702_18650, FA702_20070, FA702_21005.
  Reduced FMN => Dimethylbenzimidazole. Reduced FMN + Oxygen <=> Dimethylbenzimidazole + D-Erythrose 4-phosphate + H2O (R09083, EC 1.13.11.79). Catalysed by 5,6-dimethylbenzimidazole synthase: bluB (FA702_01460).
  Dimethylallyl diphosphate => Dimethylallyl phosphate. Dimethylallyl diphosphate + H2O <=> Dimethylallyl phosphate + Orthophosphate (R12896, EC 3.6.1.-). Catalysed by ADP-ribose diphosphatase: FA702_09145.
